AGORA2 Streptococcus agalactiae CCUG 37740: Purine catabolism
Organism: Streptococcus agalactiae CCUG 37740
14 reactions and 17 genes.

1. 5aizc decarboxylase (5AIZCDC), EC 4.1.1.21
   5-amino-1-(5-phospho-D-ribosyl)imidazole-4-carboxylate + H+ → 5-amino-1-(5-phospho-D-ribosyl)imidazole + CO2  (cytosol)
   Genes: (SAG0063_RS120615 and SAG0063_RS120610) or SAG0063_RS120610 or SAG0063_RS120615
   MetaNetX MNXR81638

2. 5-Hydroxyisourate amidohydrolase (5HISAH)
   5-Hydroxyisourate + H2O ⇌ 5-Hydroxy-2-oxo-4-ureido-2,5-dihydro-1H-imidazole-5-carboxylate + H+  (cytosol)
   Genes: SAG0063_RS117765 or QOR44_RS05240 [WP_000275472.1]

3. Adenosine Deaminase (ADA), EC 3.5.4.4
   Adenosine + H2O + H+ → Inosine + Ammonium  (cytosol)
   Genes: WP_000189639.1 or SAG0063_RS120485
   Rhea 24411; KEGG R01560; MetaNetX MNXR95432

4. Purine-Nucleoside Phosphorylase (Inosine) (PUNP5), EC 2.4.2.1, 2.4.2.15
   Inosine + phosphate ⇌ Hypoxanthine + alpha-D-Ribose 1-phosphate  (cytosol)
   Genes: (SAG0063_RS120655 or SAG0063_RS120645) or (WP_001866071.1 or WP_000173387.1 or deoD [WP_000022113.1])
   Rhea 27649; KEGG R01863; MetaNetX MNXR103347

5. Purine-Nucleoside Phosphorylase (Deoxyinosine) (PUNP6), EC 2.4.2.1, 2.4.2.4
   Deoxyinosine + phosphate ⇌ 2-Deoxy-D-ribose 1-phosphate + Hypoxanthine  (cytosol)
   Genes: (SAG0063_RS120645 or SAG0063_RS120655) or (WP_001866071.1 or WP_000173387.1 or deoD [WP_000022113.1])
   Rhea 27753; KEGG R02748; MetaNetX MNXR103348

6. Purine-Nucleoside Phosphorylase (Deoxyadenosine) (PUNP2), EC 2.4.2.1
   2-deoxyadenosine + phosphate ⇌ 2-Deoxy-D-ribose 1-phosphate + Adenine  (cytosol)
   Genes: (SAG0063_RS120645 or SAG0063_RS120655) or (WP_000173387.1 or deoD [WP_000022113.1] or WP_001866071.1)
   Rhea 27745; KEGG R02557; MetaNetX MNXR103344

7. Purine-Nucleoside Phosphorylase (Deoxyguanosine) (PUNP4), EC 2.4.2.1, 2.4.2.4
   Deoxyguanosine + phosphate ⇌ 2-Deoxy-D-ribose 1-phosphate + Guanine  (cytosol)
   Genes: (SAG0063_RS120645 or SAG0063_RS120655) or (WP_001866071.1 or deoD [WP_000022113.1] or WP_000173387.1)
   Rhea 27741; KEGG R01969; MetaNetX MNXR103346

8. Guanine Deaminase (GUAD), EC 3.5.4.3
   Guanine + H2O + H+ → Ammonium + Xanthine  (cytosol)
   Genes: SAG0063_RS120485 or WP_000189639.1
   Rhea 14668; KEGG R01676; MetaNetX MNXR100464

9. Xanthine hydrolysis (XNTHNH)
   H2O + Xanthine ⇌ 5-Ureido-4-imidazole carboxylate + H+  (cytosol)
   Genes: SAG0063_RS118580

10. xanthine phosphoribosyltransferase (XPPT), EC 2.4.2.22, 2.4.2.8
   5-Phospho-alpha-D-ribose 1-diphosphate + Xanthine → Diphosphate + Xanthosine 5-phosphate  (cytosol)
   Genes: (SAG0063_RS121360 or hpt [WP_000892188.1]) or (QOR44_RS05425 [WP_000770389.1] or SAG0063_RS117950)
   KEGG R02142; MetaNetX MNXR105243

11. Purine-Nucleoside Phosphorylase (Guanosine) (PUNP3), EC 2.4.2.1, 2.4.2.15
   Guanosine + phosphate ⇌ Guanine + alpha-D-Ribose 1-phosphate  (cytosol)
   Genes: (SAG0063_RS120655 or SAG0063_RS120645) or (deoD [WP_000022113.1] or WP_000173387.1 or WP_001866071.1)
   Rhea 13236; KEGG R02147; MetaNetX MNXR103345

12. Purine nucleoside:orthophosphate ribosyltransferase (PNSDOPRT)
   Nebularine + phosphate ⇌ Purine + alpha-D-Ribose 1-phosphate  (cytosol)
   Genes: WP_000173387.1 or deoD [WP_000022113.1] or WP_001866071.1

13. N-Formiminoglycine hydroxylase (FGLYH)
   N-Formimidoylglycine ⇌ 4-Imidazolone + H2O + H+  (cytosol)
   Genes: SAG0063_RS118580

14. 5-Nucleotidase (IMP) (NTD11), EC 3.1.3.5, 3.1.3.99
   H2O + IMP → Inosine + phosphate  (cytosol)
   Genes: SAG0063_RS119510
   Rhea 27721; KEGG R01126; MetaNetX MNXR102030

Genes: SAG0063_RS120615, SAG0063_RS120610, SAG0063_RS117765, QOR44_RS05240, WP_000189639.1, SAG0063_RS120485, SAG0063_RS118580, SAG0063_RS119510, WP_000173387.1, deoD, WP_001866071.1, SAG0063_RS120645, SAG0063_RS120655, SAG0063_RS121360, hpt, QOR44_RS05425, SAG0063_RS117950